One subsystem of 1260918.5 (emmamglass/ProbioticsAndWomensHealth), a genome-scale metabolic model of Mycobacterium fragae: 27 reactions and 29 genes.
The model file names no subsystems; reactions are grouped by the subsystem or pathway that their identifiers have in BiGG, VMH, KEGG or MetaCyc, so a group may be only a fragment of its pathway.
The model names genes by KEGG entries, such as mxe:MYXE_07440. These are probably homologs, not this organism's own genes.

1. 3-Mercaptopyruvate:cyanide sulfurtransferase, EC 2.8.1.2
   Mercaptopyruvate + Sulfite <-> Pyruvate + H2S2O3  (cytosol)
   Genes: mxe:MYXE_07440 or gob:Gobs_1776 or mxe:MYXE_37370 or rop:ROP_30000 or mcx:BN42_40210

2. L-Cystine L-Cysteine-Lyase (Deaminating), EC 4.4.1.1, 4.4.1.8
   L-Cystine + H2O <-> Thiocysteine + NH3 + Pyruvate  (cytosol)
   Genes: mxe:MYXE_15800 or fpe:Ferpe_0257

3. O3-Acetyl-L-serine acetate-lyase (adding hydrogen sulfide), EC 2.5.1.47, 2.5.1.48
   H2S2O3 + O-Acetyl-L-serine <-> S-sulfocysteine + Acetate + H+  (cytosol)
   Genes: mei:Msip34_0938

4. (R)-2-hydroxyacid:NAD+ oxidoreductase, EC 1.1.1.272, 1.1.1.337
   (2R)-3-Sulfolactate + NAD <-> 3-Sulfopyruvate + NADH + H+  (cytosol)
   Genes: mpa:MAP_2541c

5. L-Cysteate:2-oxoglutarate aminotransferase, EC 2.6.1.1
   L-Cysteate + 2-Oxoglutarate <-> L-Glutamate + 3-Sulfopyruvate  (cytosol)
   Genes: thep:DYI95_001560

6. 3-Sulfino-L-Alanine:2-Oxoglutarate Aminotransferase, EC 2.6.1.1
   2-Oxoglutarate + 3-Sulfinoalanine <-> 3-Sulfinopyruvate + L-Glutamate  (cytosol)
   Genes: thep:DYI95_001560

7. CGT, EC 2.6.1.1, 2.6.1.3
   L-Glutamate + Mercaptopyruvate <-> 2-Oxoglutarate + L-Cysteine  (cytosol)
   Genes: thep:DYI95_001560

8. Cysteine Dioxygenase, EC 1.13.11.20
   O2 + L-Cysteine <-> 3-Sulfinoalanine + H+  (cytosol)
   Genes: msd:MYSTI_00948

9. L-Cysteine Hydrogen-Sulfide-Lyase (Deaminating; Pyruvate-Forming), EC 4.1.99.1, 4.4.1.1, 4.4.1.28
   H2O + L-Cysteine -> NH3 + Pyruvate + H+ + H2S  (cytosol)
   Genes: mxe:MYXE_15800 or fpe:Ferpe_0257

10. Cysteine Synthase, EC 2.5.1.47, 2.5.1.65
   H2S + O-Acetyl-L-serine -> Acetate + L-Cysteine  (cytosol)
   Genes: pfla:Pflav_073950 or mnv:MNVI_13760

11. O-Acetyl-L-Homoserine Succinate-Lyase (Adding Cysteine), EC 2.5.1.48
   L-Cysteine + O-Acetyl-L-homoserine -> Acetate + H+ + Cystathionine  (cytosol)
   Genes: mmal:CKJ54_05395

12. O-Succinylhomoserine (Thiol)-Lyase, EC 2.5.1.48, 4.2.99.9
   L-Cysteine + O-Succinyl-L-homoserine -> Succinate + H+ + (2R)-2-azaniumyl-4-{[(2R)-2-azaniumyl-2-carboxylatoethyl]sulfanyl}butanoate  (cytosol)
   Genes: mmal:CKJ54_05395

13. Beta-cystathionase, EC 4.4.1.8
   H2O + (2R)-2-azaniumyl-4-{[(2R)-2-azaniumyl-2-carboxylatoethyl]sulfanyl}butanoate -> NH3 + Pyruvate + Homocysteine  (cytosol)
   Genes: mxe:MYXE_15800 or fpe:Ferpe_0257

14. 5-Methyltetrahydropteroyltriglutamate---Homocysteine S-Methyltransferase, EC 2.1.1.14
   Homocysteine + 5-Methyltetrahydropteroyltri-L-glutamate -> Tetrahydropteroyltri-L-glutamate + L-Methionine  (cytosol)
   Genes: mxe:MYXE_14490

15. Methionine Adenosyltransferase, EC 2.5.1.6
   L-Methionine + H2O + ATP -> Phosphate + PPi + S-Adenosyl-L-methionine + H+  (cytosol)
   Genes: mnv:MNVI_36970

16. DNA (cytosine-5-)-methyltransferase, EC 2.1.1.37
   DNA cytosine + S-Adenosyl-L-methionine <-> DNA 5-methylcytosine + S-Adenosyl-homocysteine + H+  (cytosol)
   Genes: rad:CO657_11160 or ank:AnaeK_3948

17. ADENOSYLHOMOCYSTEINASE-RXN, EC 3.3.1.1
   H2O + S-Adenosyl-homocysteine <-> Homocysteine + Adenosine  (cytosol)
   Genes: mnv:MNVI_28320

18. 5-Methyltetrahydrofolate:L-homocysteine S-methyltransferase, EC 2.1.1.13
   Homocysteine + 5-Methyltetrahydrofolate <-> L-Methionine + Tetrahydrofolate  (cytosol)
   Genes: mid:MIP_03288

19. S-Adenosyl-L-methionine:L-homocysteine S-methyltransferase, EC 2.1.1.10
   S-Adenosyl-L-methionine + Homocysteine -> S-Adenosyl-homocysteine + L-Methionine + H+  (cytosol)
   Genes: mxe:MYXE_18070

20. S-Adenosyl-L-homocysteine homocysteinylribohydrolase, EC 3.2.2.9
   H2O + S-Adenosyl-homocysteine <-> S-Ribosylhomocysteine + Adenine  (cytosol)
   Genes: mxe:MYXE_24300

21. S-Methyl-5'-Thioadenosine:Phosphate S-Methyl-5-Thio-Alpha-D-Ribosyl-Transferase, EC 2.4.2.28
   methylthioribose-1-phosphate + Adenine -> 5-Methylthioadenosine + Phosphate  (cytosol)
   Genes: thef:E1B22_09150 or tmr:Tmar_1098 or mll:B1R94_04220

22. 5'-methylthioadenosine nucleosidase, EC 3.2.2.16, 3.2.2.9
   H2O + 5-Methylthioadenosine <-> 5-Methylthio-D-ribose + Adenine  (cytosol)
   Genes: mxe:MYXE_24300

23. O-Acetyl-L-Homoserine:Hydrogen Sulfide S-(3-Amino-3-Carboxypropyl)Transferase, EC 2.5.1.49, 4.2.99.10
   O-Acetyl-L-homoserine + H2S -> Acetate + Homocysteine  (cytosol)
   Genes: cms:CMS2340

24. Homoserine O-Succinyltransferase, EC 2.3.1.46
   Succinyl-CoA + L-Homoserine -> CoA + O-Succinyl-L-homoserine  (cytosol)
   Genes: mnv:MNVI_27170 or mxe:MYXE_38080

25. METBALT-RXN, EC 2.5.1.48, 4.3.1.-
   O-Succinyl-L-homoserine + H2O -> NH3 + Succinate + H+ + 2-Oxobutyrate  (cytosol)
   Genes: mmal:CKJ54_05395

26. Acetyl-CoA:L-homoserine O-acetyltransferase, EC 2.3.1.31
   Acetyl-CoA + L-Homoserine -> CoA + O-Acetyl-L-homoserine  (cytosol)
   Genes: mnv:MNVI_27170 or mxe:MYXE_38080

27. Serine Acetyltransferase, EC 2.3.1.30
   Acetyl-CoA + L-Serine <-> CoA + O-Acetyl-L-serine  (cytosol)
   Genes: mem:Memar_0453

Genes: rad:CO657_11160, ank:AnaeK_3948, mxe:MYXE_07440, gob:Gobs_1776, mxe:MYXE_37370, rop:ROP_30000, mcx:BN42_40210, mnv:MNVI_36970, mxe:MYXE_14490, pfla:Pflav_073950, mnv:MNVI_13760, msd:MYSTI_00948, thef:E1B22_09150, tmr:Tmar_1098, mll:B1R94_04220, mpa:MAP_2541c, mid:MIP_03288, mxe:MYXE_18070, cms:CMS2340, mxe:MYXE_15800, fpe:Ferpe_0257, mnv:MNVI_28320, mmal:CKJ54_05395, mnv:MNVI_27170, mxe:MYXE_38080, mei:Msip34_0938, mem:Memar_0453, thep:DYI95_001560, mxe:MYXE_24300

Subsystem: Cysteine and methionine metabolism